One subsystem of phaeogem Phytophthora infestans, a genome-scale metabolic model of Phytophthora infestans: 5 reactions and 15 genes.

1. RXN-19022
   γ-L-glutamyl 5-phosphate => 5-oxo-L-proline + phosphate + H+  (cytosol)

2. 5-Oxoproline amidohydrolase (ATP-hydrolysing)
   ATP + 5-oxo-L-proline + 2 H2O => H+ + L-glutamate + phosphate + ADP  (cytosol)
   Genes: (PITG_02344T0) or (PITG_00943T0) or (PITG_00997T0) or (PITG_04729T0 and PITG_04774T0 and PITG_12077T0 and PITG_04747T0)

3. glutaminyl-peptide cyclotransferase
   a [protein] with an N-terminal L-glutamine => a [protein] with an N-terminal 5-oxo-L-proline + ammonium  (cytosol)
   Genes: (PITG_14574T0 and PITG_03382T0) or (PITG_03382T0) or (PITG_03340T0)

4. 5-oxoprolyl-peptidase
   H2O + a [protein] with an N-terminal 5-oxo-L-proline => 5-oxo-L-proline + a peptide  (cytosol)
   Genes: (PITG_11274T0) or (PITG_02000T0 and PITG_01988T0 and PITG_08744T0) or (PITG_18099T0)

5. RXN-19146
   a [protein] with an N-terminal L-glutamate => a [protein] with an N-terminal 5-oxo-L-proline + H2O  (cytosol)

Genes: PITG_02344T0, PITG_00943T0, PITG_00997T0, PITG_04729T0, PITG_04774T0, PITG_12077T0, PITG_04747T0, PITG_11274T0, PITG_02000T0, PITG_01988T0, PITG_08744T0, PITG_18099T0, PITG_14574T0, PITG_03382T0, PITG_03340T0

Subsystem: 5-oxo-L-proline metabolism